One subsystem of L_delbrueckii_subsp_delbrueckii (behzadk/ParaGEM), a genome-scale metabolic model of an organism or community that the file does not name: 3 reactions and 8 genes.
The model file names no subsystems; reactions are grouped by the subsystem or pathway that their identifiers have in BiGG, VMH, KEGG or MetaCyc, so a group may be only a fragment of its pathway.

1. L-arginine transport via ABC system, EC 3.6.3.21
   ATP [cytosol] + H2O [cytosol] + L-Arginine [extracellular space] -> ADP [cytosol] + L-Arginine [cytosol] + H+ [cytosol] + Phosphate [cytosol]
   Genes: KRK22033_1 and KRK22643_1 and KRK25629_1

2. Raffinose transport via ABC system (import)
   ATP [cytosol] + H2O [cytosol] + Raffinose [extracellular space] -> ADP [cytosol] + H+ [cytosol] + Phosphate [cytosol] + Raffinose [cytosol]

3. L-threonine transport via ABC system
   ATP [cytosol] + H2O [cytosol] + L-Threonine [extracellular space] -> ADP [cytosol] + H+ [cytosol] + Phosphate [cytosol] + L-Threonine [cytosol]
   Genes: KRK27569_1 and KRK27570_1 and KRK27571_1 and KRK27572_1 and KRK27573_1

Genes: KRK22033_1, KRK22643_1, KRK25629_1, KRK27569_1, KRK27570_1, KRK27571_1, KRK27572_1, KRK27573_1

Subsystem: ATP-driven transport